Histidine Degradation in an organism or community that the file does not name
Subsystem of MM130.1 (migp11/consistency-analysis), a genome-scale metabolic model of an organism or community that the file does not name. It holds 7 reactions and 1 gene.

1. L-Histidine ammonia-lyase (rxn00867), EC 4.3.1.3
   L-Histidine -> Urocanate + NH3  (cytosol)
   Genes: GENE

2. 4,5-Dihydro-4-oxo-5-imidazolepropanoate hydro-lyase (rxn02085), EC 4.2.1.49
   Urocanate + H2O -> 4-Imidazolone-5-propanoate  (cytosol)
   Genes: GENE

3. 4-imidazolone-5-propanoate amidohydrolase (rxn01642), EC 3.5.2.7
   4-Imidazolone-5-propanoate + H2O -> N-Formimino-L-glutamate  (cytosol)
   Genes: GENE

4. N-Formimino-L-glutamate iminohydrolase (rxn01640), EC 3.5.3.13
   H2O + N-Formimino-L-glutamate <-> NH3 + N-Formyl-L-glutamate  (cytosol)
   Genes: GENE

5. N-Formyl-L-glutamate amidohydrolase (rxn00375), EC 3.5.1.68
   N-Formyl-L-glutamate + H2O <-> DL-Glutaminic acid + Formate  (cytosol)
   Genes: GENE

6. N-Formimino-L-glutamate formiminohydrolase (rxn01639), EC 3.5.3.8
   DL-Glutaminic acid + Formamide -> H2O + N-Formimino-L-glutamate  (cytosol)
   Genes: GENE

7. 5-Formiminotetrahydrofolate:L-glutamate N-formiminotransferase (rxn01641), EC 2.1.2.5
   5-Formiminotetrahydrofolate + DL-Glutaminic acid <-> N-Formimino-L-glutamate + Tetrahydrofolate  (cytosol)
   Genes: GENE